D-Alanine metabolism in Ligilactobacillus salivarius
Subsystem of Lactobacillus salivarius strain KLA004 (Tjmoutinho/Lactobacillus), a genome-scale metabolic model of Ligilactobacillus salivarius. It holds 3 reactions and 3 genes.
The model file names no subsystems; reactions are grouped by the subsystem or pathway that their identifiers have in BiGG, VMH, KEGG or MetaCyc, so a group may be only a fragment of its pathway.

1. alanine racemase, EC 5.1.1.1
   L-Alanine <-> D-Alanine  (cytosol)
   Genes: 1624__SBML_DOTUSBML_DOT__peg_._1953 or 1624__SBML_DOTUSBML_DOT__peg_._2307

2. D-Alanine:2-oxoglutarate aminotransferase, EC 2.6.1.21
   2-Oxoglutarate + D-Alanine <-> Pyruvate + D-Glutamate  (cytosol)
   Genes: 1624__SBML_DOTUSBML_DOT__peg_._953

3. D-AlanineD-Alanine ligase (ADP-forming), EC 6.3.2.4
   ATP + 2 D-Alanine -> ADP + Phosphate + H+ + Ala-Ala  (cytosol)